KBase model GCF_001314975.1: Inorganic Ion Transport and Metabolism
Organism: Bacteroides thetaiotaomicron
8 reactions and 12 genes.
The model file names no subsystems; reactions are grouped by the subsystem or pathway that their identifiers have in BiGG, VMH, KEGG or MetaCyc, so a group may be only a fragment of its pathway.

reaction | equation | compartment | EC | gene rule | PMID
Cadmium-translocating P-type ATPase | H2O [cytosol] + ATP [cytosol] + Cd2+ [cytosol] -> ADP [cytosol] + Phosphate [cytosol] + H+ [cytosol] + Cd2+ [extracellular space] | several | 3.6.3.3, 3.6.3.46, 3.A.3.-.- | Btheta7330_RS13135 | -
iron (II) transport via ABC system | H2O [cytosol] + ATP [cytosol] + Fe2+ [extracellular space] -> ADP [cytosol] + Phosphate [cytosol] + H+ [cytosol] + Fe2+ [cytosol] | several | - | Btheta7330_RS07100 | -
phosphate-transporting ATPase | H2O [cytosol] + ATP [cytosol] + Phosphate [extracellular space] <-> ADP [cytosol] + 2 Phosphate [cytosol] + H+ [cytosol] | several | 3.6.3.27, 3.A.1.7.-, 7.3.2.1 | Btheta7330_RS09200 and Btheta7330_RS09205 and Btheta7330_RS09210 and Btheta7330_RS09195 | -
zinc transport via ABC system | H2O [cytosol] + ATP [cytosol] + Zn2+ [extracellular space] -> ADP [cytosol] + Phosphate [cytosol] + Zn2+ [cytosol] + H+ [cytosol] | several | 3.A.1.15.-, 7.2.2.s | Btheta7330_RS24605 and Btheta7330_RS24610 and Btheta7330_RS04035 | -
K(+)-importing ATPase | H2O [cytosol] + ATP [cytosol] + K+ [extracellular space] -> ADP [cytosol] + Phosphate [cytosol] + H+ [cytosol] + K+ [cytosol] | several | 3.6.3.10, 3.6.3.12, 7.2.2.d | Btheta7330_RS02800 or Btheta7330_RS02795 or Btheta7330_RS02805 | -
ATP phosphohydrolase (ferric-ion-transporting) | H2O [cytosol] + ATP [cytosol] + fe3 [extracellular space] -> ADP [cytosol] + Phosphate [cytosol] + H+ [cytosol] + fe3 [cytosol] | several | 3.6.3.30, 7.2.2.e | - | -
Mercury (Hg+2) ABC transporter | H2O [cytosol] + ATP [cytosol] + Hg2+ [cytosol] -> ADP [cytosol] + Phosphate [cytosol] + H+ [cytosol] + Hg2+ [extracellular space] | several | - | Btheta7330_RS13135 | -
Hydrogen sulfide oxidation | Sulfate + H+ -> 2 O2 + H2S | cytosol | - | - | -